Alcanivorax-pacificus (paromita98/RECONSTRUCTION-OF-GENOME-SCALE-METABOLIC-MODEL): glycine betaine degradation I
Organism: Isoalcanivorax pacificus
5 reactions and 1 gene.

1. L-serine ammonia-lyase (rxn00165_c0), EC 4.3.1.19, 4.2.1.16
   L-Serine => NH3 + Pyruvate  (cytosol)

2. L-Serine hydro-lyase (deaminating) (rxn00426_c0), EC 4.3.1.17, 4.2.1.13
   L-Serine <=> H2O + Dehydroalanine  (cytosol)

3. 2-Aminoacrylate aminohydrolase (rxn14245_c0), EC 4.3.1.17, 4.2.1.13
   H2O + Dehydroalanine => NH3 + Pyruvate  (cytosol)

4. 5,10-Methylenetetrahydrofolate:glycine hydroxymethyltransferase (rxn00692_c0), EC 2.1.2.1
   H2O + Glycine + 5-10-Methylenetetrahydrofolate <=> L-Serine + Tetrahydrofolate  (cytosol)
   Genes: NZ_CP004387_1_3508353_3507109

5. 5,10-methylenetetrahydromethanopterin:glycine hydroxymethyltransferase (rxn15964_c0), EC 2.1.2.1
   L-Serine + H4MPT => H2O + Glycine + 5,10-Methylenetetrahydromethanopterin  (cytosol)
   Genes: NZ_CP004387_1_3508353_3507109